Cardiolipin Biosynthesis CL(16:1(9Z)/16:1(9Z)/22:5(7Z,10Z,13Z,16Z,19Z)/22:5(7Z,10Z,13Z,16Z,19Z)) (SMP0069040, PW070053)

Organism: Mus musculus
Category: Metabolic

Summary:
Cardiolipin (CL) is an important component of the inner mitochondrial membrane where it constitutes about 20% of the total lipid composition. It is essential for the optimal function of numerous enzymes that are involved in mitochondrial energy metabolism (Wikipedia). Cardiolipin biosynthesis occurs mainly in the mitochondria, but there also exists an alternative synthesis route for CDP-diacylglycerol that takes place in the endoplasmic reticulum. This second route may supplement this pathway. All membrane-localized enzymes are coloured dark green in the image. First, dihydroxyacetone phosphate (or glycerone phosphate) from glycolysis is used by the cytosolic enzyme glycerol-3-phosphate dehydrogenase [NAD(+)] to synthesize sn-glycerol 3-phosphate. Second, the mitochondrial outer membrane enzyme glycerol-3-phosphate acyltransferase esterifies an acyl-group to the sn-1 position of sn-glycerol 3-phosphate to form 1-acyl-sn-glycerol 3-phosphate (lysophosphatidic acid or LPA). Third, the enzyme 1-acyl-sn-glycerol-3-phosphate acyltransferase converts LPA into phosphatidic acid (PA or 1,2-diacyl-sn-glycerol 3-phosphate) by esterifying an acyl-group to the sn-2 position of the glycerol backbone. PA is then transferred to the inner mitochondrial membrane to continue cardiolipin synthesis. Fourth, magnesium-dependent phosphatidate cytidylyltransferase catalyzes the conversion of PA into CDP-diacylglycerol. Fifth, CDP-diacylglycerol--glycerol-3-phosphate 3-phosphatidyltransferase synthesizes phosphatidylglycerophosphate (PGP). Sixth, phosphatidylglycerophosphatase and protein-tyrosine phosphatase dephosphorylates PGP to form phosphatidylglycerol (PG). Last, cardiolipin synthase catalyzes the synthesis of cardiolipin by transferring a phosphatidyl group from a second CDP-diacylglycerol to PG. It requires a divalent metal cation cofactor.

Reactions and transport:
1. NADH + Dihydroxyacetone phosphate + Hydrogen Ion => NAD + Glycerol 3-phosphate; enzyme: Glycerol-3-phosphate dehydrogenase [NAD(+)], cytoplasmic (Gpd1)
2. Palmitoleyl-CoA + Glycerol 3-phosphate => Coenzyme A + LPA(16:1(9Z)/0:0); enzyme: Glycerol-3-phosphate acyltransferase 1, mitochondrial (Gpam)
3. LPA(16:1(9Z)/0:0) + Palmitoleyl-CoA => Coenzyme A + PA(16:1(9Z)/16:1(9Z)); enzyme: 1-acyl-sn-glycerol-3-phosphate acyltransferase epsilon (Agpat5)
4. Transport: PA(16:1(9Z)/16:1(9Z)) [Mitochondrial Outer Membrane] => PA(16:1(9Z)/16:1(9Z)) [Mitochondrial Inner Membrane]
5. Cytidine triphosphate + PA(16:1(9Z)/16:1(9Z)) => CDP-DG(16:1(9Z)/16:1(9Z)) + Pyrophosphate; enzyme: Phosphatidate cytidylyltransferase 2 (Cds2); EC 2.7.7.41
6. CDP-DG(16:1(9Z)/16:1(9Z)) + Glycerol 3-phosphate => Cytidine monophosphate + PGP(16:1(9Z)/16:1(9Z)); enzyme: CDP-diacylglycerol--glycerol-3-phosphate 3-phosphatidyltransferase, mitochondrial (Pgs1); EC 2.7.8.5
7. PGP(16:1(9Z)/16:1(9Z)) + Water => PG(16:1(9Z)/16:1(9Z)) + Phosphate; enzyme: Phosphatidylglycerophosphatase and protein-tyrosine phosphatase 1 (Ptpmt1)
8. PG(16:1(9Z)/16:1(9Z)) + CDP-DG(22:5(7Z,10Z,13Z,16Z,19Z)/22:5(7Z,10Z,13Z,16Z,19Z)) => Cytidine monophosphate + CL(16:1(9Z)/16:1(9Z)/22:5(7Z,10Z,13Z,16Z,19Z)/22:5(7Z,10Z,13Z,16Z,19Z)); enzyme: Cardiolipin synthase (CMP-forming) (Crls1)

Linked pathways:
Glycolysis via Dihydroxyacetone phosphate

Proteins:
Glycerol-3-phosphate acyltransferase 1, mitochondrial (Gpam, Q61586); Phosphatidylglycerophosphatase and protein-tyrosine phosphatase 1 (Ptpmt1, Q66GT5); CDP-diacylglycerol--glycerol-3-phosphate 3-phosphatidyltransferase, mitochondrial (Pgs1, Q8BHF7); Phosphatidate cytidylyltransferase 2 (Cds2, Q99L43); 1-acyl-sn-glycerol-3-phosphate acyltransferase epsilon (Agpat5, Q9D1E8); Cardiolipin synthase (CMP-forming) (Crls1, Q80ZM8); Glycerol-3-phosphate dehydrogenase [NAD(+)], cytoplasmic (Gpd1, P13707)

Metabolites:
CDP-DG(16:1(9Z)/16:1(9Z)); CDP-DG(22:5(7Z,10Z,13Z,16Z,19Z)/22:5(7Z,10Z,13Z,16Z,19Z)); CL(16:1(9Z)/16:1(9Z)/22:5(7Z,10Z,13Z,16Z,19Z)/22:5(7Z,10Z,13Z,16Z,19Z)); Coenzyme A; Cytidine monophosphate; Cytidine triphosphate; Dihydroxyacetone phosphate; Glycerol 3-phosphate; Hydrogen Ion; LPA(16:1(9Z)/0:0); NAD; NADH; PA(16:1(9Z)/16:1(9Z)); PG(16:1(9Z)/16:1(9Z)); PGP(16:1(9Z)/16:1(9Z)); Palmitoleyl-CoA; Phosphate; Pyrophosphate; Water